One subsystem of rc_C_griseus (natJimenez/eukaryo_methods), a genome-scale metabolic model of an organism or community that the file does not name: 11 reactions and 21 genes.
The model file names no subsystems; reactions are grouped by the subsystem or pathway that their identifiers have in BiGG, VMH, KEGG or MetaCyc, so a group may be only a fragment of its pathway.

1. MALONYL-COA-DECARBOXYLASE-RXN, EC 4.1.1.9
   malonyl-CoA + H+ => acetyl-CoA + CO2  (system)
   Genes: EGV94130.1
   Rhea 18782; KEGG R00233

2. Malonate-semialdehyde dehydrogenase (acetylating)
   coenzyme A + 3-oxopropanoate + NADP+ <=> acetyl-CoA + CO2 + NADPH  (system)
   Genes: EGW01653.1
   Rhea 22988; KEGG R00706

3. aspartate 1-decarboxylase, EC 4.1.1.11
   L-aspartate + H+ => beta-alanine + CO2  (system)
   Genes: EGV95661.1 or EGW12640.1 or EGV95382.1 or EGW13368.1
   Rhea 19498; KEGG R00489

4. beta-alanine aminotransferase;4-aminobutyrate aminotransferase, mitochondrial, EC 2.6.1.19
   2-oxoglutarate + beta-alanine <=> L-glutamate + 3-oxopropanoate  (system)
   Genes: EGV96901.1
   Rhea 30702; KEGG R00908

5. malonate semialdehyde dehydrogenase;malonate-semialdehyde dehydrogenase, EC 1.2.1.18
   coenzyme A + 3-oxopropanoate + NAD+ => acetyl-CoA + CO2 + NADH  (system)
   Genes: EGW01653.1
   Rhea 22993; KEGG R00705

6. 3-aminopropanal dehydrogenase
   3-aminopropanal + NAD+ + H2O <=> beta-alanine + NADH + 2 H+  (system)
   Genes: EGW12364.1 or EGV92923.1 or EGW01285.1 or EGW01286.1 or EGW04004.1 or EGV92911.1
   Evidence: PMID 21053011
   Rhea 30698; KEGG R00904

7. L-lysine:beta-alanine ligase (ADP-forming), EC 6.3.2.11
   ATP + beta-alanine + L-lysine <=> ADP + beta-Alanyl-L-lysine + phosphoric acid  (system)
   Genes: EGW12382.1 or EGW12384.1
   Rhea 59587; KEGG R00910

8. L-arginine:beta-alanine ligase (ADP-forming), EC 6.3.2.11
   L-arginine + ATP + beta-alanine <=> ADP + beta-Alanyl-L-arginine + phosphoric acid  (system)
   Genes: EGW12382.1 or EGW12384.1
   Rhea 59595; KEGG R00912

9. 3-hydroxypropionyl-CoA dehydratase;D-specific acryloyl-CoA hydratase, EC 4.2.1.116
   3-hydroxypropanoyl-CoA <=> acryloyl-CoA + H2O  (system)
   Genes: EGV95842.1 or EGV95900.1 or EGW10076.1
   Rhea 26518; KEGG R03045

10. diamine oxidase, EC 1.4.3.22
   propane-1,3-diamine + oxygen + H2O => ammonium + 3-aminopropanal + hydrogen peroxide  (system)
   Genes: EGW08067.1 or EGW08065.1
   Rhea 30896; KEGG R03139

11. 3-hydroxypropanonyl-CoA hydrolase, EC 3.1.2.4
   3-hydroxypropanoyl-CoA + H2O => 3-hydroxypropanoate + coenzyme A + H+  (system)
   Genes: EGW14481.1
   KEGG R03158

Subsystem: beta-Alanine metabolism